Acinetobacter_pittii_TG6411_SEED_model (opencobra/COBRA.papers): alpha-Linolenic acid metabolism
Organism: Acinetobacter pittii TG6411
3 reactions and 9 genes.
The model file names no subsystems; reactions are grouped by the subsystem or pathway that their identifiers have in BiGG, VMH, KEGG or MetaCyc, so a group may be only a fragment of its pathway.

reaction | equation | compartment | EC | gene rule | PMID
rxn07680_c0: rxn07680 | NAD + 3-Hydroxy-OPC8-CoA ⇌ NADH + H+ + 3-Oxo-OPC8-CoA | cytosol_0 | 1.1.1.211, 1.1.1.35 | WP_017399683.1 or B801_RS0116395 or WP_017399765.1 or WP_017400279.1 or WP_017399136.1 or B801_RS0102750 or B801_RS0106485 or B801_RS0100770 or B801_RS0111840 | -
rxn07688_c0: rxn07688 | NAD + 3-Hydroxy-OPC4-CoA ⇌ NADH + H+ + 3-Oxo-OPC4-CoA | cytosol_0 | 1.1.1.211, 1.1.1.35 | WP_017399765.1 or B801_RS0116395 or WP_017399683.1 or B801_RS0111840 or B801_RS0100770 or B801_RS0106485 or B801_RS0102750 or WP_017399136.1 or WP_017400279.1 | -
rxn07684_c0: rxn07684 | NAD + 3-Hydroxy-OPC6-CoA ⇌ NADH + H+ + 3-Oxo-OPC6-CoA | cytosol_0 | 1.1.1.211, 1.1.1.35 | B801_RS0116395 or WP_017399765.1 or WP_017399683.1 or B801_RS0111840 or B801_RS0100770 or WP_017400279.1 or B801_RS0106485 or B801_RS0102750 or WP_017399136.1 | -